PST_pao1_temp_biomass_v4 (gregmedlock/psy_recon): Lysine biosynthesis
Organism: an organism or community that the file does not name
3 reactions and 3 genes.
The model file names no subsystems; reactions are grouped by the subsystem or pathway that their identifiers have in BiGG, VMH, KEGG or MetaCyc, so a group may be only a fragment of its pathway.

1. N-Succinyl-LL-2,6-diaminoheptanedioate amidohydrolase (rxn01973_c0), EC 3.5.1.18
   H2O + N-Succinyl-L-2,6-diaminopimelate ⇌ Succinate + LL-2,6-Diaminopimelate  (cytosol)
   Genes: PSPTO_1523

2. LL-2,6-Diaminoheptanedioate 2-epimerase (rxn01974_c0), EC 5.1.1.7
   LL-2,6-Diaminopimelate ⇌ meso-2,6-Diaminopimelate  (cytosol)
   Genes: PSPTO_0224

3. UDP-N-acetylmuramoyl-L-alanyl-D-glutamate:(L)-meso-2,6-diaminoheptanedioate gamma-ligase (ADP-forming) (rxn02011_c0), EC 6.3.2.13
   ATP + meso-2,6-Diaminopimelate + UDP-N-acetylmuramoyl-L-alanyl-D-glutamate → ADP + Phosphate + H+ + UDP-N-acetylmuramoyl-L-alanyl-D-gamma-glutamyl-meso-2-6-diaminopimelate  (cytosol)
   Genes: PSPTO_4413